B_producta (DriesClose/Validation-PaRMMoSaHN): colupulone and cohumulone biosynthesis
Organism: an organism or community that the file does not name
3 reactions.

1. Acetate:CoA ligase (AMP-forming) (rxn00175_c0), EC 6.2.1.1
   ATP + CoA + Acetate => PPi + H+ + AMP + Acetyl-CoA  (cytosol)

2. ATP:acetate adenylyltransferase (rxn00226_c0), EC 6.2.1.1
   ATP + Acetate => PPi + Acetyl adenylate  (cytosol)

3. acetyl adenylate:CoA acetyltransferase (rxn00176_c0), EC 6.2.1.1
   CoA + Acetyl adenylate => H+ + AMP + Acetyl-CoA  (cytosol)